One subsystem of unknown_taxon_SEED_model (freiburgermsu/CommScores), a genome-scale metabolic model of an organism or community that the file does not name: 6 reactions and 14 genes.
The model file names no subsystems; reactions are grouped by the subsystem or pathway that their identifiers have in BiGG, VMH, KEGG or MetaCyc, so a group may be only a fragment of its pathway.

1. gamma-L-Glutamyl-L-cysteine:glycine ligase (ADP-forming), EC 6.3.2.3
   ATP + Glycine + gamma-Glutamylcysteine => ADP + Phosphate + GSH + H+  (cytosol)
   Genes: PR2_S17_assembly.RAST.CDS.1421 or PR2_S17_assembly.RAST.CDS.1421_mRNA

2. Glutathione:hydrogen-peroxide oxidoreductase, EC 1.11.1.9
   H2O2 + 2 GSH => 2 H2O + Oxidized glutathione  (cytosol)
   Genes: PR2_S17_assembly.RAST.CDS.2986 or PR2_S17_assembly.RAST.CDS.3961

3. glutathione:NADP+ oxidoreductase, EC 1.6.4.2, 1.8.1.7
   NADP + 2 GSH <=> NADPH + H+ + Oxidized glutathione  (cytosol)
   Genes: PR2_S17_assembly.RAST.CDS.422 or PR2_S17_assembly.RAST.CDS.422_mRNA

4. glutathione gamma glutamylaminopeptidase, EC 2.3.2.2, 3.4.19.13
   H2O + GSH <=> L-Glutamate + Cys-Gly  (cytosol)
   Genes: PR2_S17_assembly.RAST.CDS.3833 or PR2_S17_assembly.RAST.CDS.5073

5. L-Glutamate:L-cysteine gamma-ligase (ADP-forming), EC 6.3.2.2
   ATP + L-Glutamate + L-Cysteine => ADP + Phosphate + H+ + gamma-Glutamylcysteine  (cytosol)
   Genes: PR2_S17_assembly.RAST.CDS.3469 or PR2_S17_assembly.RAST.CDS.3469_mRNA

6. L cysteinylglycine dipeptidase, EC 3.4.11.1, 3.4.11.2, 3.4.11.23
   H2O + Cys-Gly <=> Glycine + L-Cysteine  (cytosol)
   Genes: (PR2_S17_assembly.RAST.CDS.3081 or PR2_S17_assembly.RAST.CDS.3081_mRNA) or (PR2_S17_assembly.RAST.CDS.5127 or PR2_S17_assembly.RAST.CDS.5127_mRNA)

Genes: PR2_S17_assembly.RAST.CDS.1421, PR2_S17_assembly.RAST.CDS.1421_mRNA, PR2_S17_assembly.RAST.CDS.3469, PR2_S17_assembly.RAST.CDS.3469_mRNA, PR2_S17_assembly.RAST.CDS.3081, PR2_S17_assembly.RAST.CDS.3081_mRNA, PR2_S17_assembly.RAST.CDS.5127, PR2_S17_assembly.RAST.CDS.5127_mRNA, PR2_S17_assembly.RAST.CDS.2986, PR2_S17_assembly.RAST.CDS.3961, PR2_S17_assembly.RAST.CDS.3833, PR2_S17_assembly.RAST.CDS.5073, PR2_S17_assembly.RAST.CDS.422, PR2_S17_assembly.RAST.CDS.422_mRNA

Subsystem: Glutathione metabolism